Transport, Outer Membrane Porin in Dialister micraerophilus DSM 19965
Subsystem of EMBL GEMs Dialister micraerophilus DSM 19965, a genome-scale metabolic model of Dialister micraerophilus DSM 19965. It holds 36 reactions.
The model file names no subsystems; reactions are grouped by the subsystem or pathway that their identifiers have in BiGG, VMH, KEGG or MetaCyc, so a group may be only a fragment of its pathway.

1. LalaDgluMdap (tripeptide) transport via diffusion (extracellular to periplasm)
   L-alanine-D-glutamate-meso-2,6-diaminoheptanedioate [extracellular space] ⇌ L-alanine-D-glutamate-meso-2,6-diaminoheptanedioate [periplasm]

2. LalaDgluMdapDala (pentapeptide) transport via diffusion (extracellular to periplasm)
   L-alanine-D-glutamate-meso-2,6-diaminoheptanedioate-D-alanine [extracellular space] ⇌ L-alanine-D-glutamate-meso-2,6-diaminoheptanedioate-D-alanine [periplasm]

3. 4-aminobutyrate transport via diffusion (extracellular to periplasm)
   4-Aminobutanoate [extracellular space] ⇌ 4-Aminobutanoate [periplasm]

4. Adenine transport via diffusion (extracellular to periplasm)
   Adenine [extracellular space] ⇌ Adenine [periplasm]

5. D-alanyl-D-alanine (DalaDala) transport via diffusion (extracellular to periplasm)
   D-Alanyl-D-alanine [extracellular space] ⇌ D-Alanyl-D-alanine [periplasm]

6. GlcNAc-anhMurNAc transport via diffusion (extracellular to periplasm)
   N-Acetyl-D-glucosamine(anhydrous)N-Acetylmuramic acid [extracellular space] ⇌ N-Acetyl-D-glucosamine(anhydrous)N-Acetylmuramic acid [periplasm]

7. L-aspartate transport via diffusion (extracellular to periplasm)
   L-Aspartate [extracellular space] ⇌ L-Aspartate [periplasm]

8. Cadmium (Cd+2) transport via diffusion (extracellular to periplasm)
   Cadmium [extracellular space] ⇌ Cadmium [periplasm]

9. Chloride (Cl-1) transport via diffusion (extracellular to periplasm)
   Chloride [extracellular space] ⇌ Chloride [periplasm]

10. D-Alanine transport via diffusion (extracellular to periplasm)
   D-Alanine [extracellular space] ⇌ D-Alanine [periplasm]

11. D-serine transport via diffusion (extracellular to periplasm)
   D-Serine [extracellular space] ⇌ D-Serine [periplasm]

12. Formaldehyde transport via diffusion (extracellular to periplasm)
   Formaldehyde [extracellular space] ⇌ Formaldehyde [periplasm]

13. Iron (II) transport via diffusion (extracellular to periplasm)
   Fe2+ [extracellular space] ⇌ Fe2+ [periplasm]

14. Glycero-3-phosphoethanolamine transport via diffusion (extracellular to periplasm)
   Sn-Glycero-3-phosphoethanolamine [extracellular space] ⇌ Sn-Glycero-3-phosphoethanolamine [periplasm]

15. Glycerophoglycerol transport via diffusion (extracellular to periplasm)
   Glycerophosphoglycerol [extracellular space] ⇌ Glycerophosphoglycerol [periplasm]

16. L-glutamate transport via diffusion (extracellular to periplasm)
   L-Glutamate [extracellular space] ⇌ L-Glutamate [periplasm]

17. Glycerol transport via diffusion (extracellular to periplasm)
   Glycerol [extracellular space] ⇌ Glycerol [periplasm]

18. H2O transport via diffusion (extracellular to periplasm)
   H2O [extracellular space] ⇌ H2O [periplasm]
   Genes: none (spontaneous)

19. Hexanoate transport via diffusion (extracellular to periplasm)
   Hexanoate (n-C6:0) [extracellular space] ⇌ Hexanoate (n-C6:0) [periplasm]

20. Hypoxanthine transport via diffusion (extracellular to periplasm)
   Hypoxanthine [extracellular space] ⇌ Hypoxanthine [periplasm]

21. Potassium transport via diffusion (extracellular to periplasm)
   Potassium [extracellular space] ⇌ Potassium [periplasm]

22. L-lysine transport via diffusion (extracellular to periplasm)
   L-Lysine [extracellular space] ⇌ L-Lysine [periplasm]

23. Magnesium (Mg+2) transport via diffusion (extracellular to periplasm)
   Magnesium [extracellular space] ⇌ Magnesium [periplasm]

24. Ammonia transport via diffusion (extracellular to periplasm)
   Ammonium [extracellular space] ⇌ Ammonium [periplasm]
   Genes: none (spontaneous)

25. Nitrite transport via diffusion (extracellular to periplasm)
   Nitrite [extracellular space] ⇌ Nitrite [periplasm]

26. L-phenylalanine transport via diffusion (extracellular to periplasm)
   L-Phenylalanine [extracellular space] ⇌ L-Phenylalanine [periplasm]

27. Propionate transport via diffusion
   Propionate (n-C3:0) [extracellular space] ⇌ Propionate (n-C3:0) [periplasm]

28. L-proline transport via diffusion (extracellular to periplasm)
   L-Proline [extracellular space] ⇌ L-Proline [periplasm]

29. Putrescine transport via diffusion (extracellular to periplasm)
   Putrescine [extracellular space] ⇌ Putrescine [periplasm]

30. L-serine transport via diffusion (extracellular to periplasm)
   L-Serine [extracellular space] ⇌ L-Serine [periplasm]

31. L-threonine transport via diffusion (extracellular to periplasm)
   L-Threonine [extracellular space] ⇌ L-Threonine [periplasm]

32. L-tryptophan transport via diffusion (extracellular to periplasm)
   L-Tryptophan [extracellular space] ⇌ L-Tryptophan [periplasm]

33. L-tyrosine transport via diffusion (extracellular to periplasm)
   L-Tyrosine [extracellular space] ⇌ L-Tyrosine [periplasm]

34. Uracil transport via diffusion (extracellular to periplasm)
   Uracil [extracellular space] ⇌ Uracil [periplasm]

35. Xanthine transport via diffusion (extracellular to periplasm)
   Xanthine [extracellular space] ⇌ Xanthine [periplasm]

36. Zinc (Zn+2) transport via diffusion (extracellular to periplasm)
   Zinc [extracellular space] ⇌ Zinc [periplasm]